# Metabolic pathways - Candidatus Nanosynbacter featherlites
KEGG pathway nft01100
Organism: Candidatus Nanosynbacter featherlites (Prokaryotes > Bacteria > Bacteria incertae sedis > Nanosynbacter)
Genes are placed on KEGG's reference pathway by orthology. The organism may not use every step.
Only part of this genome's gene assignments is listed here.
Class: Pathway map

Glycolysis, core module involving three-carbon compounds (module M00002, complete in this genome)
(1) Glycerone phosphate <=> D-Glyceraldehyde 3-phosphate. D-Glyceraldehyde 3-phosphate <=> Glycerone phosphate (R01015, EC 5.3.1.1). Catalysed by triosephosphate isomerase (TIM): FBF37_03020.
(2) D-Glyceraldehyde 3-phosphate <=> 3-Phospho-D-glyceroyl phosphate. D-Glyceraldehyde 3-phosphate + Orthophosphate + NAD+ <=> 3-Phospho-D-glyceroyl phosphate + NADH + H+ (R01061, EC 1.2.1.12). Catalysed by glyceraldehyde 3-phosphate dehydrogenase (phosphorylating): gap (FBF37_02545).
(3) 3-Phospho-D-glyceroyl phosphate <=> 3-Phospho-D-glycerate. Reaction R01512.
(4) 3-Phospho-D-glycerate <=> 2-Phospho-D-glycerate. 2-Phospho-D-glycerate <=> 3-Phospho-D-glycerate (R01518, EC 5.4.2.11). Catalysed by 2,3-bisphosphoglycerate-dependent phosphoglycerate mutase: FBF37_03180.
(5) 2-Phospho-D-glycerate <=> Phosphoenolpyruvate. Reaction R00658.
(6) Phosphoenolpyruvate <=> Pyruvate. ATP + Pyruvate <=> ADP + Phosphoenolpyruvate (R00200, EC 2.7.1.40). Catalysed by pyruvate kinase: pyk (FBF37_03030).

Arginine biosynthesis, ornithine => arginine (module M00844, partly present)
(1) Carbamoyl phosphate + L-Ornithine <=> L-Citrulline. Carbamoyl phosphate + L-Ornithine <=> Orthophosphate + L-Citrulline (R01398, EC 2.1.3.3). Catalysed by ornithine carbamoyltransferase: argF (FBF37_03590).
(2) L-Citrulline + L-Aspartate <=> N-(L-Arginino)succinate. Reaction R01954.
(3) N-(L-Arginino)succinate <=> L-Arginine + Fumarate. N-(L-Arginino)succinate <=> Fumarate + L-Arginine (R01086, EC 4.3.2.1). Catalysed by argininosuccinate lyase: argH (FBF37_02500).

dTDP-L-Rha biosynthesis, Glc-1P => dTDP-L-Rha (module M00793, partly present)
(1) D-Glucose 1-phosphate <=> dTDP-glucose. dTTP + D-Glucose 1-phosphate <=> Diphosphate + dTDP-glucose (R02328, EC 2.7.7.24). Catalysed by glucose-1-phosphate thymidylyltransferase: rfbA (FBF37_03955).
(2) dTDP-glucose <=> dTDP-4-oxo-6-deoxy-D-glucose. dTDP-glucose <=> dTDP-4-oxo-6-deoxy-D-glucose + H2O (R06513, EC 4.2.1.46). Catalysed by dTDP-glucose 4,6-dehydratase: rfbB (FBF37_03935).
(3) dTDP-4-oxo-6-deoxy-D-glucose <=> dTDP-4-dehydro-beta-L-rhamnose. Reaction R06514.
(4) dTDP-4-dehydro-beta-L-rhamnose <=> dTDP-L-rhamnose. Reaction R02777.

Further reactions
- Precorrin 5 <=> Precorrin 6X. Precorrin 6X + Acetate + S-Adenosyl-L-homocysteine <=> Precorrin 5 + S-Adenosyl-L-methionine + H2O (R05219, EC 2.1.1.152). Catalysed by precorrin-6A synthase: FBF37_00960.
- D-Glucose 1-phosphate <=> UDP-glucose. UTP + D-Glucose 1-phosphate <=> Diphosphate + UDP-glucose (R00289, EC 2.7.7.9). Catalysed by UTP--glucose-1-phosphate uridylyltransferase: FBF37_00820, FBF37_02455.
- (S)-Dihydroorotate <=> Orotate. (S)-Dihydroorotate + Quinone <=> Orotate + Hydroquinone (R01868, EC 1.3.5.2). Catalysed by dihydroorotate dehydrogenase: pyrD (FBF37_00655).
- Amylose <=> Starch (R02110, EC 2.4.1.18). Catalysed by 1,4-alpha-glucan branching enzyme: FBF37_02035.
- dUMP <=> dTMP. dUMP + 5,10-Methylenetetrahydrofolate <=> Dihydrofolate + dTMP (R02101, EC 2.1.1.45). Catalysed by thymidylate synthase: FBF37_02130.
- UDP-N-acetyl-3-(1-carboxyvinyl)-D-glucosamine <=> UDP-N-acetylmuramate. UDP-N-acetylmuramate + NAD+ <=> UDP-N-acetyl-3-(1-carboxyvinyl)-D-glucosamine + NADH + H+ (R03191, EC 1.3.1.98). Catalysed by UDP-N-acetylmuramate dehydrogenase: murB (FBF37_03140).
- UDP-N-acetyl-3-(1-carboxyvinyl)-D-glucosamine <=> UDP-N-acetylmuramate. UDP-N-acetylmuramate + NADP+ <=> UDP-N-acetyl-3-(1-carboxyvinyl)-D-glucosamine + NADPH + H+ (R03192, EC 1.3.1.98). Catalysed by UDP-N-acetylmuramate dehydrogenase: murB.
- 8-Demethyl-8-(2,3-di-O-methyl-alpha-L-rhamnosyl)tetracenomycin C <=> 8-Demethyl-8-(2,3,4-tri-O-methyl-alpha-L-rhamnosyl)tetracenomycin C. S-Adenosyl-L-methionine + 8-Demethyl-8-(2,3-di-O-methyl-alpha-L-rhamnosyl)tetracenomycin C <=> S-Adenosyl-L-homocysteine + 8-Demethyl-8-(2,3,4-tri-O-methyl-alpha-L-rhamnosyl)tetracenomycin C (R10958, EC 2.1.1.307). Catalysed by 8-demethyl-8-(2,3-dimethoxy-alpha-L-rhamnosyl)tetracenomycin-C 4'-O-methyltransferase: FBF37_03600.
- GMP <=> GDP. ATP + GMP <=> ADP + GDP (R00332, EC 2.7.4.8). Catalysed by guanylate kinase: FBF37_03365.
- UDP-alpha-D-galactose <=> UDP-glucose. UDP-glucose <=> UDP-alpha-D-galactose (R00291, EC 5.1.3.2). Catalysed by UDP-glucose 4-epimerase: galE (FBF37_03905).
- Ammonia <=> Carbamoyl phosphate. ATP + Ammonia + HCO3- <=> ADP + Carbamoyl phosphate + H2O (R00150, EC 2.7.2.2). Catalysed by carbamate kinase: arcC (FBF37_03580).
- Phosphoenolpyruvate <=> Pyruvate. Nucleoside triphosphate + Pyruvate <=> NDP + Phosphoenolpyruvate (R02320, EC 2.7.1.40). Catalysed by pyruvate kinase: pyk.
- Mandelonitrile <=> Prunasin. Prunasin + H2O <=> Mandelonitrile + D-Glucose (R02558, EC 3.2.1.21). Catalysed by beta-glucosidase: FBF37_01180.
- Prunasin <=> Amygdalin. Prunasin + D-Glucose <=> Amygdalin + H2O (R02985, EC 3.2.1.21). Catalysed by beta-glucosidase: FBF37_01180.
- Quercetin <=> Isoquercitrin. Isoquercitrin + H2O <=> Quercetin + beta-D-Glucose (R13065, EC 3.2.1.21). Catalysed by beta-glucosidase: FBF37_01180.
- GDP <=> GTP. GTP + Pyruvate <=> GDP + Phosphoenolpyruvate (R00430, EC 2.7.1.40). Catalysed by pyruvate kinase: pyk.
- dATP <=> dADP. dATP + Pyruvate <=> dADP + Phosphoenolpyruvate (R01138, EC 2.7.1.40). Catalysed by pyruvate kinase: pyk.
- Dimethylallyl diphosphate <=> tRNA containing 6-isopentenyladenosine. Dimethylallyl diphosphate + tRNA adenine <=> Diphosphate + tRNA containing 6-isopentenyladenosine (R01122, EC 2.5.1.75). Catalysed by tRNA dimethylallyltransferase: miaA (FBF37_00535).
- UDP-N-acetylmuramoyl-L-alanyl-gamma-D-glutamyl-meso-2,6-diaminopimelate <=> UDP-N-acetylmuramoyl-L-alanyl-D-glutamyl-6-carboxy-L-lysyl-D-alanyl-D-alanine. ATP + UDP-N-acetylmuramoyl-L-alanyl-gamma-D-glutamyl-meso-2,6-diaminopimelate + D-Alanyl-D-alanine <=> ADP + Orthophosphate + UDP-N-acetylmuramoyl-L-alanyl-D-glutamyl-6-carboxy-L-lysyl-D-alanyl-D-alanine (R04617, EC 6.3.2.10). Catalysed by UDP-N-acetylmuramoyl-tripeptide--D-alanyl-D-alanine ligase: FBF37_02765.
- UDP-N-acetylmuramoyl-L-alanyl-D-glutamyl-6-carboxy-L-lysyl-D-alanyl-D-alanine <=> Undecaprenyl-diphospho-N-acetylmuramoyl-L-alanyl-D-glutamyl-meso-2,6-diaminopimeloyl-D-alanyl-D-alanine. UDP-N-acetylmuramoyl-L-alanyl-D-glutamyl-6-carboxy-L-lysyl-D-alanyl-D-alanine + di-trans,poly-cis-Undecaprenyl phosphate <=> UMP + Undecaprenyl-diphospho-N-acetylmuramoyl-L-alanyl-D-glutamyl-meso-2,6-diaminopimeloyl-D-alanyl-D-alanine (R05630, EC 2.7.8.13). Catalysed by phospho-N-acetylmuramoyl-pentapeptide-transferase: mraY (FBF37_01205).
- Undecaprenyl-diphospho-N-acetylmuramoyl-L-alanyl-D-glutamyl-meso-2,6-diaminopimeloyl-D-alanyl-D-alanine <=> Undecaprenyl-diphospho-N-acetylmuramoyl-(N-acetylglucosamine)-L-alanyl-D-glutamyl-meso-2,6-diaminopimeloyl-D-alanyl-D-alanine. Undecaprenyl-diphospho-N-acetylmuramoyl-L-alanyl-D-glutamyl-meso-2,6-diaminopimeloyl-D-alanyl-D-alanine + UDP-N-acetyl-alpha-D-glucosamine <=> Undecaprenyl-diphospho-N-acetylmuramoyl-(N-acetylglucosamine)-L-alanyl-D-glutamyl-meso-2,6-diaminopimeloyl-D-alanyl-D-alanine + UDP (R05032, EC 2.4.1.227). Catalysed by UDP-N-acetylglucosamine--N-acetylmuramyl-(pentapeptide) pyrophosphoryl-undecaprenol N-acetylglucosamine transferase: FBF37_01215.
- alpha,alpha-Trehalose <=> D-Glucose. alpha,alpha-Trehalose + H2O <=> 2 D-Glucose (R00010, EC 3.2.1.28). Catalysed by alpha,alpha-trehalase: treF (FBF37_02265).
- Cellobiose <=> D-Glucose. Cellobiose + H2O <=> 2 D-Glucose (R00306, EC 3.2.1.21). Catalysed by beta-glucosidase: FBF37_01180.
- Cellodextrin <=> Cellobiose. Cellodextrin + (n-2) H2O <=> (n-2) D-Glucose + Cellobiose (R02887, EC 3.2.1.21). Catalysed by beta-glucosidase: FBF37_01180.
- beta-D-Glucoside <=> D-Glucose. beta-D-Glucoside + H2O <=> D-Glucose + ROH (R03527, EC 3.2.1.21). Catalysed by beta-glucosidase: FBF37_01180.
- dGDP <=> dGTP. dGTP + Pyruvate <=> dGDP + Phosphoenolpyruvate (R01858, EC 2.7.1.40). Catalysed by pyruvate kinase: pyk.
- dGDP <=> dGMP. ATP + dGMP <=> ADP + dGDP (R02090, EC 2.7.4.8). Catalysed by guanylate kinase: FBF37_03365.
- L-Citrulline <=> L-Arginine. L-Arginine + H2O <=> L-Citrulline + Ammonia (R00552, EC 3.5.3.6). Catalysed by arginine deiminase: arcA (FBF37_03595).
- Starch <=> Dextrin. Starch <=> Dextrin + Maltose (R02112, EC 3.2.1.1). Catalysed by alpha-amylase: FBF37_01770.
- Maltodextrin <=> Maltose. Maltodextrin + H2O <=> Maltose (R11262, EC 3.2.1.1). Catalysed by alpha-amylase: FBF37_01770.
- Naringenin <=> Naringenin 7-O-beta-D-glucoside. Naringenin 7-O-beta-D-glucoside + H2O <=> Naringenin + beta-D-Glucose (R13081, EC 3.2.1.21). Catalysed by beta-glucosidase: FBF37_01180.
- (S)-4-Hydroxymandelonitrile <=> Dhurrin. Dhurrin + H2O <=> (S)-4-Hydroxymandelonitrile + beta-D-Glucose (R10035, EC 3.2.1.21). Catalysed by beta-glucosidase: FBF37_01180.
- Cys-Gly <=> Glycine + L-Cysteine. Cys-Gly + H2O <=> L-Cysteine + Glycine (R00899, EC 3.4.11.2). Catalysed by aminopeptidase N: FBF37_02385.
- R-S-Cysteinylglycine <=> S-Substituted L-cysteine. R-S-Cysteinylglycine + H2O <=> S-Substituted L-cysteine + Glycine (R04951, EC 3.4.11.2). Catalysed by aminopeptidase N: FBF37_02385.
- UDP-N-acetylmuramoyl-L-alanine <=> UDP-N-acetylmuramoyl-L-alanyl-D-glutamate. ATP + UDP-N-acetylmuramoyl-L-alanine + D-Glutamate <=> ADP + Orthophosphate + UDP-N-acetylmuramoyl-L-alanyl-D-glutamate (R02783, EC 6.3.2.9). Catalysed by UDP-N-acetylmuramoylalanine--D-glutamate ligase: murD (FBF37_01030).
- UDP-N-acetylmuramoyl-L-alanyl-gamma-D-glutamyl-L-lysine <=> UDPMurNAc(oyl-L-Ala-D-gamma-Glu-L-Lys-D-Ala-D-Ala). ATP + UDP-N-acetylmuramoyl-L-alanyl-gamma-D-glutamyl-L-lysine + D-Alanyl-D-alanine <=> ADP + Orthophosphate + UDPMurNAc(oyl-L-Ala-D-gamma-Glu-L-Lys-D-Ala-D-Ala) (R04573, EC 6.3.2.10). Catalysed by UDP-N-acetylmuramoyl-tripeptide--D-alanyl-D-alanine ligase: FBF37_02765.
- UDPMurNAc(oyl-L-Ala-D-gamma-Glu-L-Lys-D-Ala-D-Ala) <=> MurAc(oyl-L-Ala-D-gamma-Glu-L-Lys-D-Ala-D-Ala)-diphospho-undecaprenol. UDPMurNAc(oyl-L-Ala-D-gamma-Glu-L-Lys-D-Ala-D-Ala) + di-trans,poly-cis-Undecaprenyl phosphate <=> UMP + MurAc(oyl-L-Ala-D-gamma-Glu-L-Lys-D-Ala-D-Ala)-diphospho-undecaprenol (R05629, EC 2.7.8.13). Catalysed by phospho-N-acetylmuramoyl-pentapeptide-transferase: mraY.
- MurAc(oyl-L-Ala-D-gamma-Glu-L-Lys-D-Ala-D-Ala)-diphospho-undecaprenol <=> Undecaprenyl-diphospho-N-acetylmuramoyl-(N-acetylglucosamine)-L-alanyl-gamma-D-glutamyl-L-lysyl-D-alanyl-D-alanine. MurAc(oyl-L-Ala-D-gamma-Glu-L-Lys-D-Ala-D-Ala)-diphospho-undecaprenol + UDP-N-acetyl-alpha-D-glucosamine <=> Undecaprenyl-diphospho-N-acetylmuramoyl-(N-acetylglucosamine)-L-alanyl-gamma-D-glutamyl-L-lysyl-D-alanyl-D-alanine + UDP (R05662, EC 2.4.1.227). Catalysed by UDP-N-acetylglucosamine--N-acetylmuramyl-(pentapeptide) pyrophosphoryl-undecaprenol N-acetylglucosamine transferase: FBF37_01215.
- Undecaprenyl-diphospho-N-acetylmuramoyl-(N-acetylglucosamine)-L-alanyl-gamma-D-glutamyl-L-lysyl-D-alanyl-D-alanine <=> Undecaprenyl-diphospho-N-acetylmuramoyl-(N-acetylglucosamine)-L-alanyl-D-isoglutaminyl-L-lysyl-D-alanyl-D-alanine. ATP + Undecaprenyl-diphospho-N-acetylmuramoyl-(N-acetylglucosamine)-L-alanyl-gamma-D-glutamyl-L-lysyl-D-alanyl-D-alanine + Ammonia <=> ADP + Orthophosphate + Undecaprenyl-diphospho-N-acetylmuramoyl-(N-acetylglucosamine)-L-alanyl-D-isoglutaminyl-L-lysyl-D-alanyl-D-alanine (R05030, EC 6.3.5.13). Catalysed by lipid II isoglutaminyl synthase (glutamine-hydrolysing): FBF37_03165.
- Carbamate <=> Carbamoyl phosphate. ATP + Carbamate <=> ADP + Carbamoyl phosphate (R01395, EC 2.7.2.2). Catalysed by carbamate kinase: arcC.
- Glutaminyl-tRNA <=> L-Glutamyl-tRNA(Gln). Glutaminyl-tRNA + L-Glutamate + Orthophosphate + ADP <=> L-Glutamyl-tRNA(Gln) + L-Glutamine + ATP + H2O (R03905, EC 6.3.5.7). Catalysed by aspartyl-tRNA(Asn)/glutamyl-tRNA(Gln) amidotransferase subunit A: gatA (FBF37_02475); aspartyl-tRNA(Asn)/glutamyl-tRNA(Gln) amidotransferase subunit B: gatB (FBF37_02465); aspartyl-tRNA(Asn)/glutamyl-tRNA(Gln) amidotransferase subunit C: gatC (FBF37_02480).
- Linamarin <=> Acetone cyanohydrin. Linamarin + H2O <=> Acetone cyanohydrin + beta-D-Glucose (R10040, EC 3.2.1.21). Catalysed by beta-glucosidase: FBF37_01180.
- Daidzin <=> Daidzein. Daidzin + H2O <=> Daidzein + beta-D-Glucose (R13051, EC 3.2.1.21). Catalysed by beta-glucosidase: FBF37_01180.

Other genes on the map
- atpF (FBF37_01360): F-type H+-transporting ATPase subunit b [K02109]
- atpD (FBF37_01385): F-type H+/Na+-transporting ATPase subunit beta [K02112; EC 7.1.2.2, 7.2.2.1]
- atpC (FBF37_01390): F-type H+-transporting ATPase subunit epsilon [K02114]
- atpG (FBF37_01375): F-type H+-transporting ATPase subunit gamma [K02115]
- FBF37_01285: D-alanyl-D-alanine carboxypeptidase family protein [K07260; EC 3.4.17.14]

Modules complete in this genome
- Glycolysis, core module involving three-carbon compounds (M00002)
- F-type ATPase, prokaryotes and chloroplasts (M00157)
